Path2Models BMID000000140767: Arachidonic acid metabolism
Organism: Methylobacterium radiotolerans (strain ATCC 27329 / DSM 1819 / JCM 2831)
3 reactions and 10 genes.
The model assigns no subsystems; reactions are grouped by the KEGG pathway of their KEGG reaction, so a group may be only a fragment of its pathway. Arrows are two-way because the pipeline did not curate directions.

reaction | equation | compartment | EC | gene rule | PMID
MNXR17089_i: Glutathione: 15-HPETE oxidoreductase | 15(S)-HPETE(1-) + 2 glutathione <-> glutathione disulfide(2-) + H2O + 15(S)-HETE(1-) | intracellular | 1.11.1.9 | MRAD2831_RS36240 [Mrad2831_0851] or MRAD2831_RS51470 [Mrad2831_3929] | -
MNXR60350_i: Glutathione: 5-HPETE oxidoreductase | 2 glutathione + 5(S)-HPTE <-> glutathione disulfide(2-) + H2O + 5-hydroxy-6E,8Z,11Z,14Z-icosatetraenoate | intracellular | 1.11.1.9 | MRAD2831_RS36240 [Mrad2831_0851] or MRAD2831_RS51470 [Mrad2831_3929] | -
MNXR59551_i: (5-Glutamyl)-peptide:amino-acid 5-glutamyltransferase | H(+) + an L-amino acid + leukotriene C4 <-> 5-L-glutamyl amino acid + leukotriene D4 | intracellular | 2.3.2.2 | MRAD2831_RS32610 [Mrad2831_0119] or MRAD2831_RS36325 [Mrad2831_0869] or ggt [Mrad2831_1522] or MRAD2831_RS57090 [Mrad2831_5078] or MetaCyc_GJB5_121_MONOMER or MetaCyc_GJB5_875_MONOMER or MetaCyc_GJB5_1540_MONOMER or MetaCyc_GJB5_5136_MONOMER | -